# De Novo Triacylglycerol Biosynthesis TG(i-24:0/13:0/i-21:0) (PW167441)

Organism: Bos taurus
Category: Metabolic
Propagated by homology from PW043439

## Summary
A triglyceride (TG, triacylglycerol, TAG, or triacylglyceride) is an ester derived from glycerol and three fatty acids. Triglycerides are the main constituents of body fat in humans and other animals, as well as vegetable fat. They are also present in the blood to enable the bidirectional transference of adipose fat and blood glucose from the liver, and are a major component of human skin oils. (Wikipedia) De novo biosynthesis of triglycerides is also known as the phosphatidic acid pathway, and it is mainly associated with the liver and adipose tissue. All membrane-localized enzymes are coloured dark green in the image. First, dihydroxyacetone phosphate (or glycerone phosphate) from glycolysis is used by the cytosolic enzyme glycerol-3-phosphate dehydrogenase [NAD(+)] to synthesize sn-glycerol 3-phosphate. Second, the mitochondrial outer membrane enzyme glycerol-3-phosphate acyltransferase esterifies an acyl-group to the sn-1 position of sn-glycerol 3-phosphate to form 1-acyl-sn-glycerol 3-phosphate (lysophosphatidic acid or LPA). The next three steps are localized to the endoplasmic reticulum membrane. The enzyme 1-acyl-sn-glycerol-3-phosphate acyltransferase converts LPA into phosphatidic acid (1,2-diacyl-sn-glycerol 3-phosphate) by esterifying an acyl-group to the sn-2 position of the glycerol backbone. Next, magnesium-dependent phosphatidate phosphatase catalyzes the conversion of phosphatidic acid into diacylglycerol. Last, the enzyme diacylglycerol O-acyltransferase synthesizes triacylglycerol from diacylglycerol and a fatty acyl-CoA.

## Reactions among these elements
1. Dihydroxyacetone phosphate + NADH => Glycerol 3-phosphate + NAD; enzyme: Glycerol-3-phosphate dehydrogenase [NAD(+)], cytoplasmic (GPD1)
2. Isotetracosanoyl-CoA + Glycerol 3-phosphate => Coenzyme A + LysoPA(i-24:0/0:0); enzyme: Glycerol-3-phosphate acyltransferase (GNPAT)
3. LysoPA(i-24:0/0:0) + Tridecanoyl-CoA => Coenzyme A + PA(i-24:0/13:0); enzyme: 1-Acyl-sn-glycerol-3-phosphate acyltransferase (AGPAT1)
4. PA(i-24:0/13:0) + Water => DG(i-24:0/13:0/0:0) + Phosphate; enzyme: Phosphatidate phosphatase
5. DG(i-24:0/13:0/0:0) + Isoheneicosanoyl-CoA => TG(i-24:0/13:0/i-21:0) + Coenzyme A; enzyme: Diacylglycerol O-acyltransferase

## Proteins
Glycerol-3-phosphate dehydrogenase [NAD(+)], cytoplasmic (GPD1, Q5EA88)

## Metabolites
Coenzyme A; DG(i-24:0/13:0/0:0); Dihydroxyacetone phosphate; Glycerol 3-phosphate; Hydrogen Ion; Isoheneicosanoyl-CoA; Isotetracosanoyl-CoA; LysoPA(i-24:0/0:0); NAD; NADH; PA(i-24:0/13:0); Phosphate; TG(i-24:0/13:0/i-21:0); Tridecanoyl-CoA; Water